A KEGG organism pathway
Organism: Pediococcus pentosaceus ATCC 25745 (Prokaryotes > Bacteria > Bacilli > Pediococcus)
The steps and any description are KEGG's general ones. This genome's genes are matched to them by orthology.

## Reaction sequence 1
(1) GTP => 2,5-Diamino-6-(5-phospho-D-ribosylamino)pyrimidin-4(3H)-one. GTP + 4 H2O <=> Formate + 2,5-Diamino-6-(5-phospho-D-ribosylamino)pyrimidin-4(3H)-one + 2 Orthophosphate (R00425, EC 3.5.4.25). Catalysed by 3,4-dihydroxy 2-butanone 4-phosphate synthase / GTP cyclohydrolase II: PEPE_1818.
(2) 2,5-Diamino-6-(5-phospho-D-ribosylamino)pyrimidin-4(3H)-one => 5-Amino-6-(5'-phosphoribosylamino)uracil. 2,5-Diamino-6-(5-phospho-D-ribosylamino)pyrimidin-4(3H)-one + H2O <=> 5-Amino-6-(5'-phosphoribosylamino)uracil + Ammonia (R03459, EC 3.5.4.26). Catalysed by diaminohydroxyphosphoribosylaminopyrimidine deaminase / 5-amino-6-(5-phosphoribosylamino)uracil reductase: PEPE_1820.
(3) 5-Amino-6-(5'-phosphoribosylamino)uracil => 5-Amino-6-(5'-phospho-D-ribitylamino)uracil. 5-Amino-6-(5'-phospho-D-ribitylamino)uracil + NADP+ <=> 5-Amino-6-(5'-phosphoribosylamino)uracil + NADPH + H+ (R03458, EC 1.1.1.193). Catalysed by diaminohydroxyphosphoribosylaminopyrimidine deaminase / 5-amino-6-(5-phosphoribosylamino)uracil reductase: PEPE_1820.
(4) 5-Amino-6-(5'-phospho-D-ribitylamino)uracil => 5-Amino-6-(1-D-ribitylamino)uracil. 5-Amino-6-(5'-phospho-D-ribitylamino)uracil + H2O <=> 5-Amino-6-(1-D-ribitylamino)uracil + Orthophosphate (R07280, EC 3.1.3.104). Catalysed by 5-amino-6-(5-phospho-D-ribitylamino)uracil phosphatase: PEPE_0915.
(5) New starting compound: D-Ribulose 5-phosphate => L-3,4-Dihydroxybutan-2-one 4-phosphate. D-Ribulose 5-phosphate <=> L-3,4-Dihydroxybutan-2-one 4-phosphate + Formate (R07281, EC 4.1.99.12). Catalysed by 3,4-dihydroxy 2-butanone 4-phosphate synthase / GTP cyclohydrolase II: PEPE_1818.
(6) 5-Amino-6-(1-D-ribitylamino)uracil + L-3,4-Dihydroxybutan-2-one 4-phosphate => 6,7-Dimethyl-8-(D-ribityl)lumazine. 5-Amino-6-(1-D-ribitylamino)uracil + L-3,4-Dihydroxybutan-2-one 4-phosphate <=> 6,7-Dimethyl-8-(D-ribityl)lumazine + 2 H2O + Orthophosphate (R04457, EC 2.5.1.78). Catalysed by 6,7-dimethyl-8-ribityllumazine synthase: PEPE_1817.
(7) 6,7-Dimethyl-8-(D-ribityl)lumazine => Riboflavin. 2 6,7-Dimethyl-8-(D-ribityl)lumazine <=> Riboflavin + 5-Amino-6-(1-D-ribitylamino)uracil (R00066, EC 2.5.1.9). Catalysed by riboflavin synthase: PEPE_1819.
(8) Riboflavin => FMN. ATP + Riboflavin <=> ADP + FMN (R00549, EC 2.7.1.26). Catalysed by riboflavin kinase / FMN adenylyltransferase: PEPE_0893.
(9) FMN => FAD. ATP + FMN <=> Diphosphate + FAD (R00161, EC 2.7.7.2). Catalysed by riboflavin kinase / FMN adenylyltransferase: PEPE_0893.

## Reaction sequence 2
(1) UMP <=> UDP. ATP + UMP <=> ADP + UDP (R00158, EC 2.7.4.22). Catalysed by uridylate kinase: PEPE_0879.
(2) UDP <=> UTP. ATP + UDP <=> ADP + UTP (R00156, EC 2.7.4.6). Catalysed by nucleoside-diphosphate kinase: PEPE_1051, PEPE_1644.
(3) UTP => CTP. ATP + UTP + Ammonia <=> ADP + Orthophosphate + CTP (R00571, EC 6.3.4.2). Catalysed by CTP synthase: PEPE_1571. Alternatively: ATP + UTP + L-Glutamine + H2O <=> ADP + Orthophosphate + CTP + L-Glutamate (R00573, EC 6.3.4.2). Catalysed by CTP synthase: PEPE_1571.
(4) CTP <=> CDP. ATP + CDP <=> ADP + CTP (R00570, EC 2.7.4.6). Catalysed by nucleoside-diphosphate kinase: PEPE_1051, PEPE_1644.

## Reaction sequence 3
(1) Pantothenate => D-4'-Phosphopantothenate. ATP + Pantothenate <=> ADP + D-4'-Phosphopantothenate (R03018, EC 2.7.1.33). Catalysed by type I pantothenate kinase: PEPE_0407.
(2) D-4'-Phosphopantothenate => (R)-4'-Phosphopantothenoyl-L-cysteine. CTP + D-4'-Phosphopantothenate + L-Cysteine <=> CMP + Diphosphate + (R)-4'-Phosphopantothenoyl-L-cysteine (R04231, EC 6.3.2.5). Catalysed by phosphopantothenoylcysteine decarboxylase / phosphopantothenate---cysteine ligase: PEPE_0827.
(3) (R)-4'-Phosphopantothenoyl-L-cysteine => Pantetheine 4'-phosphate. (R)-4'-Phosphopantothenoyl-L-cysteine <=> Pantetheine 4'-phosphate + CO2 (R03269, EC 4.1.1.36). Catalysed by phosphopantothenoylcysteine decarboxylase / phosphopantothenate---cysteine ligase: PEPE_0827.
(4) Pantetheine 4'-phosphate => Dephospho-CoA. ATP + Pantetheine 4'-phosphate <=> Diphosphate + Dephospho-CoA (R03035, EC 2.7.7.3). Catalysed by pantetheine-phosphate adenylyltransferase: PEPE_1152.
(5) Dephospho-CoA => CoA. ATP + Dephospho-CoA <=> ADP + CoA (R00130, EC 2.7.1.24). Catalysed by dephospho-CoA kinase: PEPE_0690.

## Reaction sequence 4
(1) IMP => N6-(1,2-Dicarboxyethyl)-AMP. GTP + IMP + L-Aspartate <=> GDP + Orthophosphate + N6-(1,2-Dicarboxyethyl)-AMP (R01135, EC 6.3.4.4). Catalysed by adenylosuccinate synthase: PEPE_1247.
(2) N6-(1,2-Dicarboxyethyl)-AMP => AMP. N6-(1,2-Dicarboxyethyl)-AMP <=> Fumarate + AMP (R01083, EC 4.3.2.2). Catalysed by adenylosuccinate lyase: PEPE_1246.
(3) AMP => ADP. ATP + AMP <=> 2 ADP (R00127, EC 2.7.4.3). Catalysed by adenylate kinase: PEPE_1397.
(4) ADP => ATP. ATP + NDP <=> ADP + Nucleoside triphosphate (R00331, EC 2.7.4.6). Catalysed by nucleoside-diphosphate kinase: PEPE_1051, PEPE_1644.

## Reaction sequence 5
(1) Tetrahydrofolate => 5,10-Methylenetetrahydrofolate. 5,10-Methylenetetrahydrofolate + Glycine + H2O <=> Tetrahydrofolate + L-Serine (R00945, EC 2.1.2.1). Catalysed by glycine hydroxymethyltransferase: PEPE_1327.
(2) 5,10-Methylenetetrahydrofolate <=> 5,10-Methenyltetrahydrofolate. 5,10-Methylenetetrahydrofolate + NADP+ <=> 5,10-Methenyltetrahydrofolate + NADPH (R01220, EC 1.5.1.5). Catalysed by methylenetetrahydrofolate dehydrogenase (NADP+) / methenyltetrahydrofolate cyclohydrolase: PEPE_0817.
(3) 5,10-Methenyltetrahydrofolate <=> 10-Formyltetrahydrofolate. 5,10-Methenyltetrahydrofolate + H2O <=> 10-Formyltetrahydrofolate + H+ (R01655, EC 3.5.4.9). Catalysed by methylenetetrahydrofolate dehydrogenase (NADP+) / methenyltetrahydrofolate cyclohydrolase: PEPE_0817.
(4) 10-Formyltetrahydrofolate => Tetrahydrofolate. Tetrahydrofolate + Formate + ATP <=> ADP + Orthophosphate + 10-Formyltetrahydrofolate (R00943, EC 6.3.4.3). Catalysed by formate--tetrahydrofolate ligase: PEPE_0939.

## Reaction sequence 6 (genes listed for only part of it)
(1) Malonyl-[acyl-carrier protein] => Malonyl-[acp] methyl ester. Reaction R09543. No gene is listed for this step.
(2) Malonyl-[acp] methyl ester => 3-Ketoglutaryl-[acp] methyl ester. Malonyl-[acp] methyl ester + Malonyl-[acyl-carrier protein] <=> 3-Ketoglutaryl-[acp] methyl ester + CO2 + Acyl-carrier protein (R10115, EC 2.3.1.179). Catalysed by 3-oxoacyl-[acyl-carrier-protein] synthase II: PEPE_0859.
(3) 3-Ketoglutaryl-[acp] methyl ester => 3-Hydroxyglutaryl-[acp] methyl ester. 3-Ketoglutaryl-[acp] methyl ester + NADPH + H+ <=> 3-Hydroxyglutaryl-[acp] methyl ester + NADP+ (R10116, EC 1.1.1.100). Catalysed by 3-oxoacyl-[acyl-carrier protein] reductase: PEPE_0026, PEPE_0858, PEPE_0903, PEPE_1280.
(4) 3-Hydroxyglutaryl-[acp] methyl ester => Enoylglutaryl-[acp] methyl ester. 3-Hydroxyglutaryl-[acp] methyl ester <=> Enoylglutaryl-[acp] methyl ester + H2O (R10117, EC 4.2.1.59). Catalysed by 3-hydroxyacyl-[acyl-carrier-protein] dehydratase: PEPE_0854, PEPE_0861.
(5) Enoylglutaryl-[acp] methyl ester => Glutaryl-[acp] methyl ester. Enoylglutaryl-[acp] methyl ester + NADPH + H+ <=> Glutaryl-[acp] methyl ester + NADP+ (R10118, EC 1.3.1.10). Catalysed by enoyl-[acyl-carrier protein] reductase I: PEPE_0865.
(6) Glutaryl-[acp] methyl ester => 3-Ketopimeloyl-[acp] methyl ester. Glutaryl-[acp] methyl ester + Malonyl-[acyl-carrier protein] <=> 3-Ketopimeloyl-[acp] methyl ester + CO2 + Acyl-carrier protein (R10119, EC 2.3.1.179). Catalysed by 3-oxoacyl-[acyl-carrier-protein] synthase II: PEPE_0859.
(7) 3-Ketopimeloyl-[acp] methyl ester => 3-Hydroxypimeloyl-[acp] methyl ester. 3-Ketopimeloyl-[acp] methyl ester + NADPH + H+ <=> 3-Hydroxypimeloyl-[acp] methyl ester + NADP+ (R10120, EC 1.1.1.100). Catalysed by 3-oxoacyl-[acyl-carrier protein] reductase: PEPE_0026, PEPE_0858, PEPE_0903, PEPE_1280.
(8) 3-Hydroxypimeloyl-[acp] methyl ester => Enoylpimeloyl-[acp] methyl ester. 3-Hydroxypimeloyl-[acp] methyl ester <=> Enoylpimeloyl-[acp] methyl ester + H2O (R10121, EC 4.2.1.59). Catalysed by 3-hydroxyacyl-[acyl-carrier-protein] dehydratase: PEPE_0854, PEPE_0861.
(9) Enoylpimeloyl-[acp] methyl ester => Pimeloyl-[acyl-carrier protein] methyl ester. Enoylpimeloyl-[acp] methyl ester + NADPH + H+ <=> Pimeloyl-[acyl-carrier protein] methyl ester + NADP+ (R10122, EC 1.3.1.10). Catalysed by enoyl-[acyl-carrier protein] reductase I: PEPE_0865.
(10) Pimeloyl-[acyl-carrier protein] methyl ester => Pimeloyl-[acyl-carrier protein]. Reaction R09725. No gene is listed for this step.

## Further reactions
  L-Glutamate => L-Glutamyl-tRNA(Glu). tRNA(Glu) + L-Glutamate + ATP <=> L-Glutamyl-tRNA(Glu) + Diphosphate + AMP (R05578, EC 6.1.1.24). Catalysed by nondiscriminating glutamyl-tRNA synthetase: PEPE_1501.
  Adenylyl-[sulfur-carrier protein] => Thiocarboxy-[sulfur-carrier protein]. [Enzyme]-S-sulfanylcysteine + Adenylyl-[sulfur-carrier protein] + Reduced acceptor <=> AMP + Thiocarboxy-[sulfur-carrier protein] + [Enzyme]-cysteine + Acceptor (R07461, EC 2.8.1.4). Catalysed by tRNA uracil 4-sulfurtransferase: PEPE_1293.
  4-Amino-2-methyl-5-(phosphooxymethyl)pyrimidine => 4-Amino-5-hydroxymethyl-2-methylpyrimidine diphosphate. ATP + 4-Amino-2-methyl-5-(phosphooxymethyl)pyrimidine <=> ADP + 4-Amino-5-hydroxymethyl-2-methylpyrimidine diphosphate (R04509, EC 2.7.4.7). Catalysed by hydroxymethylpyrimidine/phosphomethylpyrimidine kinase: PEPE_0228, PEPE_0559.
  4-Amino-5-hydroxymethyl-2-methylpyrimidine diphosphate + 2-(2-Carboxy-4-methylthiazol-5-yl)ethyl phosphate => Thiamin monophosphate. 4-Amino-5-hydroxymethyl-2-methylpyrimidine diphosphate + 2-(2-Carboxy-4-methylthiazol-5-yl)ethyl phosphate <=> Thiamin monophosphate + Diphosphate + CO2 (R10712, EC 2.5.1.3). Catalysed by thiamine-phosphate pyrophosphorylase: PEPE_0560.
  Nicotinate D-ribonucleotide => Deamino-NAD+. ATP + Nicotinate D-ribonucleotide <=> Diphosphate + Deamino-NAD+ (R03005, EC 2.7.7.18). Catalysed by nicotinate-nucleotide adenylyltransferase: PEPE_0706.
  Deamino-NAD+ => NAD+. ATP + Deamino-NAD+ + Ammonia <=> AMP + Diphosphate + NAD+ (R00189, EC 6.3.1.5). Catalysed by NAD+ synthase: PEPE_1524.
  D-Fructose 6-phosphate => D-Mannose 6-phosphate. D-Mannose 6-phosphate <=> D-Fructose 6-phosphate (R00772, EC 5.3.1.8). Catalysed by mannose-6-phosphate isomerase: PEPE_1334.
  Dihydropteroate => Dihydrofolate. ATP + Dihydropteroate + L-Glutamate <=> ADP + Orthophosphate + Dihydrofolate (R02237, EC 6.3.2.12, 6.3.2.17). Catalysed by dihydrofolate synthase / folylpolyglutamate synthase: PEPE_1290.
  Dihydrofolate <=> Tetrahydrofolate. Tetrahydrofolate + NAD+ <=> Dihydrofolate + NADH + H+ (R00936, EC 1.5.1.3). Catalysed by dihydrofolate reductase: PEPE_1069.
  Dihydrofolate <=> Tetrahydrofolate. Tetrahydrofolate + NADP+ <=> Dihydrofolate + NADPH + H+ (R00939, EC 1.5.1.3). Catalysed by dihydrofolate reductase: PEPE_1069.
  D-Glucose 1-phosphate => UDP-glucose. UTP + D-Glucose 1-phosphate <=> Diphosphate + UDP-glucose (R00289, EC 2.7.7.9). Catalysed by UTP--glucose-1-phosphate uridylyltransferase: PEPE_0444.
  Thiamine => Thiamin diphosphate. ATP + Thiamine <=> AMP + Thiamin diphosphate (R00619, EC 2.7.6.2). Catalysed by thiamine pyrophosphokinase: PEPE_0835.
  L-Glutamine => Carbamoyl phosphate. 2 ATP + L-Glutamine + HCO3- + H2O <=> 2 ADP + Orthophosphate + L-Glutamate + Carbamoyl phosphate (R00575, EC 6.3.5.5). Catalysed by carbamoyl-phosphate synthase large subunit: PEPE_0316, PEPE_0944; carbamoyl-phosphate synthase small subunit: PEPE_0315, PEPE_0943.
  Carbamoyl phosphate => N-Carbamoyl-L-aspartate. Carbamoyl phosphate + L-Aspartate <=> Orthophosphate + N-Carbamoyl-L-aspartate (R01397, EC 2.1.3.2). Catalysed by aspartate carbamoyltransferase catalytic subunit: PEPE_0313.
  N-Carbamoyl-L-aspartate => (S)-Dihydroorotate. (S)-Dihydroorotate + H2O <=> N-Carbamoyl-L-aspartate (R01993, EC 3.5.2.3). Catalysed by dihydroorotase: PEPE_0314.
  (S)-Dihydroorotate => Orotate. (S)-Dihydroorotate + NAD+ <=> Orotate + H+ + NADH (R01869, EC 1.3.1.14). Catalysed by dihydroorotate dehydrogenase (NAD+) catalytic subunit: PEPE_0317.
  Orotidine 5'-phosphate => UMP. Orotidine 5'-phosphate <=> UMP + CO2 (R00965, EC 4.1.1.23). Catalysed by orotidine-5'-phosphate decarboxylase: PEPE_1675.
  Phylloquinone => Phylloquinol. Phylloquinone + NADH + H+ <=> Phylloquinol + NAD+ (R03816, EC 1.6.5.2). Catalysed by NAD(P)H dehydrogenase (quinone): PEPE_1047; NAD(P)H dehydrogenase (quinone): PEPE_1768.
  4-Methyl-5-(2-phosphooxyethyl)thiazole + 4-Amino-5-hydroxymethyl-2-methylpyrimidine diphosphate => Thiamin monophosphate. 4-Amino-5-hydroxymethyl-2-methylpyrimidine diphosphate + 4-Methyl-5-(2-phosphooxyethyl)thiazole <=> Diphosphate + Thiamin monophosphate (R03223, EC 2.5.1.3). Catalysed by thiamine-phosphate pyrophosphorylase: PEPE_0560.
  Menaquinone => Menaquinol. Menaquinone + H+ + NADH <=> Menaquinol + NAD+ (R02964, EC 1.6.5.2). Catalysed by NAD(P)H dehydrogenase (quinone): PEPE_1047; NAD(P)H dehydrogenase (quinone): PEPE_1768.
  NAD+ => NADP+. ATP + NAD+ <=> ADP + NADP+ (R00104, EC 2.7.1.23). Catalysed by NAD+ kinase: PEPE_1202.
  Dihydrofolate <=> Folate. Dihydrofolate + NAD+ <=> Folate + NADH + H+ (R02235, EC 1.5.1.3). Catalysed by dihydrofolate reductase: PEPE_1069.
  Folate => Tetrahydrofolate. Tetrahydrofolate + 2 NAD+ <=> Folate + 2 NADH + 2 H+ (R00937, EC 1.5.1.3). Catalysed by dihydrofolate reductase: PEPE_1069.
  Tetrahydrofolate <=> THF-L-glutamate. ATP + Tetrahydrofolate + L-Glutamate <=> ADP + Orthophosphate + THF-L-glutamate (R00942, EC 6.3.2.17). Catalysed by dihydrofolate synthase / folylpolyglutamate synthase: PEPE_1290.
  Folate => Tetrahydrofolate. Tetrahydrofolate + 2 NADP+ <=> Folate + 2 NADPH + 2 H+ (R00940, EC 1.5.1.3). Catalysed by dihydrofolate reductase: PEPE_1069.
  Dihydrofolate <=> Folate. Dihydrofolate + NADP+ <=> Folate + NADPH + H+ (R02236, EC 1.5.1.3). Catalysed by dihydrofolate reductase: PEPE_1069.
  Thiamine => 5-(2-Hydroxyethyl)-4-methylthiazole + 4-Amino-5-hydroxymethyl-2-methylpyrimidine. Thiamine + H2O <=> 4-Amino-5-hydroxymethyl-2-methylpyrimidine + 5-(2-Hydroxyethyl)-4-methylthiazole + H+ (R02133, EC 3.5.99.2). Catalysed by thiaminase (transcriptional activator TenA): PEPE_0561.
  4-Amino-5-hydroxymethyl-2-methylpyrimidine => 4-Amino-2-methyl-5-(phosphooxymethyl)pyrimidine. ATP + 4-Amino-5-hydroxymethyl-2-methylpyrimidine <=> ADP + 4-Amino-2-methyl-5-(phosphooxymethyl)pyrimidine (R03471, EC 2.7.1.49). Catalysed by hydroxymethylpyrimidine/phosphomethylpyrimidine kinase: PEPE_0228, PEPE_0559.
  5-(2-Hydroxyethyl)-4-methylthiazole => 4-Methyl-5-(2-phosphooxyethyl)thiazole. ATP + 5-(2-Hydroxyethyl)-4-methylthiazole <=> ADP + 4-Methyl-5-(2-phosphooxyethyl)thiazole (R04448, EC 2.7.1.50). Catalysed by hydroxyethylthiazole kinase: PEPE_0558.
  Enzyme N6-(dihydrolipoyl)lysine <=> Enzyme N6-(lipoyl)lysine. Enzyme N6-(dihydrolipoyl)lysine + NAD+ <=> Enzyme N6-(lipoyl)lysine + NADH + H+ (R07618, EC 1.8.1.4). Catalysed by dihydrolipoyl dehydrogenase: PEPE_1770.
  L-Methionine => S-Adenosyl-L-methionine. Orthophosphate + Diphosphate + S-Adenosyl-L-methionine <=> ATP + L-Methionine + H2O (R00177, EC 2.5.1.6). Catalysed by S-adenosylmethionine synthetase: PEPE_0641.
  Nicotinate => Nicotinate D-ribonucleotide. Nicotinate D-ribonucleotide + Diphosphate + ADP + Orthophosphate <=> Nicotinate + 5-Phospho-alpha-D-ribose 1-diphosphate + ATP + H2O + H+ (R01724, EC 6.3.4.21). Catalysed by nicotinate phosphoribosyltransferase: PEPE_1525.
  L-Cysteine => [Enzyme]-S-sulfanylcysteine. [Enzyme]-cysteine + L-Cysteine <=> [Enzyme]-S-sulfanylcysteine + L-Alanine (R07460, EC 2.8.1.7). Catalysed by cysteine desulfurase: PEPE_1174, PEPE_1294.
  Octanoic acid => [Lipoyl-carrier protein E2]-N6-octanoyl-L-lysine. ATP + Octanoic acid + Lipoyl-carrier protein E2 <=> [Lipoyl-carrier protein E2]-N6-octanoyl-L-lysine + AMP + Diphosphate (R12429, EC 6.3.1.20). Catalysed by lipoate---protein ligase: PEPE_1774.
  7,8-Dihydrobiopterin => Tetrahydrobiopterin. Tetrahydrobiopterin + NADP+ <=> 7,8-Dihydrobiopterin + NADPH + H+ (R11765, EC 1.5.1.3). Catalysed by dihydrofolate reductase: PEPE_1069.
  THF-polyglutamate <=> THF-polyglutamate. ATP + THF-polyglutamate(n) + L-Glutamate <=> ADP + Orthophosphate + THF-polyglutamate(n+1) (R04241, EC 6.3.2.17). Catalysed by dihydrofolate synthase / folylpolyglutamate synthase: PEPE_1290.

The pathway described above: Biosynthesis of cofactors - Pediococcus pentosaceus ATCC 25745
KEGG pathway ppe01240
Class: Pathway map

## Modules complete in this genome
  Riboflavin biosynthesis, plants and bacteria, GTP => riboflavin/FMN/FAD (M00125)
  Adenine ribonucleotide biosynthesis, IMP => ADP,ATP (M00049)
  Pyrimidine ribonucleotide biosynthesis, UMP => UDP/UTP,CDP/CTP (M00052)
  C1-unit interconversion, prokaryotes (M00140)
  Coenzyme A biosynthesis, pantothenate => CoA (M00120)
